Idiomarina loihiensis L2TR (ModelSEED/ProjectNotebooks): genome-scale metabolic model of Idiomarina loihiensis L2TR
File Idiomarina loihiensis L2TR.xml in the GitHub repository ModelSEED/ProjectNotebooks.

The model has 1105 reactions, 965 metabolites and 609 genes. Metabolites by compartment: cytosol 901, extracellular space 64.
The model file names no subsystems; reactions are grouped by the subsystem or pathway that their identifiers have in BiGG, VMH, KEGG or MetaCyc, so a group may be only a fragment of its pathway.

Subsystems (reactions, genes):
- Reactions with no subsystem: 392, 206
- Transport: 73, 46
- Exchange and demand reactions: 65, 0
- Purine metabolism: 57, 32
- Pyrimidine metabolism: 45, 33
- Fatty acid biosynthesis: 30, 10
- Arginine and proline metabolism: 24, 18
- Valine, leucine and isoleucine degradation: 22, 17
- Phenylalanine, tyrosine and tryptophan biosynthesis: 19, 16
- Glycine, serine and threonine metabolism: 18, 22
- Fatty acid elongation: 18, 6
- Lipopolysaccharide biosynthesis: 18, 13
- Alanine, aspartate and glutamate metabolism: 18, 20
- Glycolysis / Gluconeogenesis: 17, 18
- Porphyrin and chlorophyll metabolism: 16, 16
- Folate biosynthesis: 15, 13
- Histidine metabolism: 15, 14
- Nicotinate and nicotinamide metabolism: 15, 11
- Citrate cycle (TCA cycle): 12, 13
- Terpenoid backbone biosynthesis: 12, 8
- Cysteine and methionine metabolism: 10, 11
- Ubiquinone and other terpenoid-quinone biosynthesis: 10, 11
- Amino sugar and nucleotide sugar metabolism: 10, 13
- Pantothenate and CoA biosynthesis: 9, 7
- Lysine biosynthesis: 9, 8
- Pentose phosphate pathway: 9, 7
- Riboflavin metabolism: 9, 7
- Vitamin B6 metabolism: 8, 7
- Glyoxylate and dicarboxylate metabolism: 7, 7
- Pyruvate metabolism: 7, 10
- Propanoate metabolism: 7, 8
- One carbon pool by folate: 6, 5
- Peptidoglycan biosynthesis: 6, 4
- Thiamine metabolism: 6, 4
- Fatty Acid Degradation: 5, 7
- Valine, leucine and isoleucine biosynthesis: 5, 2
- Glutathione metabolism: 5, 10
- Streptomycin biosynthesis: 5, 5
- Biotin metabolism: 4, 4
- Phenylalanine metabolism: 4, 6
- Glycerophospholipid metabolism: 4, 3
- Lysine degradation: 3, 3
- Methane metabolism: 3, 3
- beta-Alanine metabolism: 3, 3
- Nitrogen metabolism: 3, 2
- D-Glutamine and D-glutamate metabolism: 3, 3
- Carbon fixation in photosynthetic organisms: 2, 2
- Glycerolipid metabolism: 2, 5
- Galactose metabolism: 2, 4
- Lipid A-core biosynthesis (E. coli K-12): 2, 1
- aerobic respiration I (cytochrome c): 2, 6
- D-Alanine metabolism: 2, 2
- Pentose and glucuronate interconversions: 2, 2
- long-chain fatty acid activation: 2, 2
- Inositol phosphate metabolism: 2, 1
- Lipoic acid metabolism: 1, 1
- L-lysine biosynthesis I: 1, 1
- Fructose and mannose metabolism: 1, 1
- Tropane, piperidine and pyridine alkaloid biosynthesis: 1, 0
- rubber biosynthesis: 1, 1
- Sulfur metabolism: 1, 1
- Synthesis and degradation of ketone bodies: 1, 1
- Butanoate metabolism: 1, 1
- Cyanoamino acid metabolism: 1, 2
- Biosynthesis of siderophore group nonribosomal peptides: 1, 1
- Aminobenzoate degradation: 1, 1
- superpathway of purine nucleotides de novo biosynthesis II: 1, 1
- ophiobolin F biosynthesis: 1, 2
- L-valine degradation I: 1, 1
- superpathway of histidine, purine, and pyrimidine biosynthesis: 1, 1
- Tryptophan metabolism: 1, 1
- pyruvate fermentation to hexanol (engineered): 1, 2
- superoxide radicals degradation: 1, 2
- superpathway of phospholipid biosynthesis I (bacteria): 1, 3
- superpathway of (Kdo)2-lipid A biosynthesis: 1, 1
- superpathway of chorismate metabolism: 1, 1
- Carbon fixation pathways in prokaryotes: 1, 4
- sedoheptulose bisphosphate bypass: 1, 1
- ATP biosynthesis: 1, 9
- (aminomethyl)phosphonate degradation: 1, 1
- aminopropanol phosphate biosynthesis II: 1, 0

Biomass reaction Biomass: 3.84615e-05 Zn2+ + 1.0725e-05 Phosphatidylglycerol dioctadecanoyl + 6.76407e-05 Bactoprenyl diphosphate + 3.27225e-06 CoA + 1.68919e-05 Spermidine + 7.0028e-06 ACP + 3.37382e-06 NADP + 40 ATP + 1.01626e-05 Pyridoxal phosphate + 1.15902e-05 Dianteisoheptadecanoylphosphatidylethanolamine + 4.46429e-05 fe3 + 5.66893e-06 GDP + 2.77778e-05 Putrescine + 6.26566e-06 S-Adenosyl-L-methionine + 8.16993e-06 GSH + 1.42045e-05 PPi + 0.5 Protein + 5.69995e-06 Stearoylcardiolipin (B. subtilis) + 6.41026e-05 K+ + 5.92698e-06 Anteisoheptadecanoylcardiolipin (B. subtilis) + 5.47046e-06 5-Methyltetrahydrofolate + 1.15902e-05 Diisoheptadecanoylphosphatidylethanolamine + 2.60417e-05 Sulfate + 4.46429e-05 Fe2+ + 5.92698e-06 Isoheptadecanoylcardiolipin (B. subtilis) + 4.23729e-05 Co2+ + 0.000104167 Mg + 4.80769e-06 GTP + 7.14286e-05 Cl- + 6.90608e-06 GMP + 6.64894e-06 Riboflavin + 40 H2O + 3.77644e-06 NAD + 0.025 DNA + 5.64334e-06 Tetrahydrofolate + 5.91017e-06 TPP + 6.25e-05 Ca2+ + 0.05 mRNA + 3.15338e-05 Peptidoglycan polymer (n subunits) + 3.19285e-06 FAD + 1.49844e-05 core oligosaccharide lipid A + 3.96825e-05 Cu2+ + 1.11557e-05 phosphatidylethanolamine dioctadecanoyl + 5.30786e-06 10-Formyltetrahydrofolate + 1.11259e-05 Dianteisoheptadecanoylphosphatidylglycerol + 4.07166e-06 Heme + 5.20833e-06 CTP + 7.76398e-06 CMP + 1.11259e-05 Diisoheptadecanoylphosphatidylglycerol + 4.54545e-05 Mn2+ + 7.22543e-06 AMP + 6.23441e-06 CDP + 3.44353e-06 Ubiquinone-8 => Biomass + 40 Phosphate + 40 H+ + 3.15338e-05 Peptidoglycan polymer (n-1 subunits) + 40 ADP + 7.0028e-06 apo-ACP